AGORA2 Cronobacter sakazakii E764: Inositol phosphate metabolism
Organism: Cronobacter sakazakii E764
14 reactions and 13 genes.

- 2-Inosose -> D-2,3-Diketo 4-deoxy-epi-inositol + Water in the cytosol. 2-Inosose dehydratase (EC 4.2.1.44), encoded by UOK_RS0119920.
- D-2,3-Diketo 4-deoxy-epi-inositol + Water -> 2-deoxy-5-keto-D-gluconic acid + proton in the cytosol. D-2,3-Diketo 4-deoxy-epi-inositol dehydratase (EC 3.7.1), encoded by UOK_RS0119935.
- 5-Deoxy glucuronic acid <-> 2-deoxy-5-keto-D-gluconic acid in the cytosol. 5-deoxy-glucuronate isomerase (EC 5.3.1.-) (EC 5.3.1.30), encoded by UOK_RS0119950 or WP_038881406.1.
- ATP + 2-deoxy-5-keto-D-gluconic acid -> ADP + 6-phosphonato-5-dehydro-2-deoxy-D-gluconate(3-) + proton in the cytosol. 2-Deoxy-5-Keto-D-gluconate kinase (EC 2.7.1.92), encoded by UOK_RS0119940 and (WP_038881406.1 or UOK_RS0119950).
- D-2,3-Diketo 4-deoxy-epi-inositol + Water -> 5-Deoxy glucuronic acid + proton in the cytosol. D-2,3-Dikety 4-deoxy-epi-inisitol dehydratase (EC 3.7.1.22), encoded by UOK_RS0119935.
- Water + 1-phosphatidyl-1D-myo-inositol 3,4-bisphosphate(5-) -> 1-phosphatidyl-1D-myo-inositol 3-phosphate(3-) + hydrogenphosphate in the cytosol. 1-Phosphatidyl-1D-Myo-Inositol-3, 4-Bisphosphate 4-Phosphohydrolase (EC 3.1.3.66), encoded by UOK_RS0102740.
- ATP + 1D-myo-inositol 1,4,5-trisphosphate(6-) -> ADP + proton + 1D-myo-inositol 1,3,4,5-tetrakisphosphate(8-) in the cytosol. Inositol-1, 4, 5-Trisphosphate 3-Kinase, encoded by WP_038881075.1 or UOK_RS0117240.
- Water + 1D-myo-inositol 1-phosphate(2-) -> myo-inositol + hydrogenphosphate in the cytosol. Myo-Inositol 1-Phosphatase (EC 3.1.3.25), encoded by UOK_RS0109920.
- Water + 1D-myo-Inositol 3,4-bisphosphate -> 1D-myo-inositol 3-phosphate(2-) + hydrogenphosphate in the cytosol. Inositol-3, 4-Bisphosphate 4-Phosphatase (EC 3.1.3.66), encoded by UOK_RS0102740.
- Water + 1D-myo-inositol 3-phosphate(2-) -> myo-inositol + hydrogenphosphate in the cytosol. Myo-Inositol 3-Phosphatase (EC 3.1.3.25), encoded by UOK_RS0109920.
- Water + 1D-myo-inositol 4-phosphate(2-) -> myo-inositol + hydrogenphosphate in the cytosol. Myo-Inositol 4-Phosphatase (EC 3.1.3.25), encoded by UOK_RS0109920.
- Water + myo-inositol hexakisphosphate(12-) <-> myo-inositol 1,3,4,5,6-pentakisphosphate(10-) + hydrogenphosphate in the cytosol. myo-Inositol-hexakisphosphate 6-phosphohydrolase, encoded by UOK_RS0108610 or WP_038879542.1.
- Water + 1-phosphatidyl-1D-myo-inositol 3,4,5-trisphosphate(7-) <-> phosphatidylinositol 4,5-bisphosphate + hydrogenphosphate in the cytosol. Phosphatidylinositol-3,4,5-trisphosphate 3-phosphohydrolase, encoded by WP_007868953.1.
- ATP + 1-phosphatidyl-1D-myo-inositol 4-phosphate(3-) <-> ADP + proton + phosphatidylinositol 4,5-bisphosphate in the cytosol. ATP:1-phosphatidyl-1D-myo-inositol-4-phosphate 5-phosphotransferase, encoded by aroL [WP_007902263.1].